Organism: Rattus norvegicus
Category: Metabolic

Steps
1. NADH + Dihydroxyacetone phosphate + Hydrogen Ion => NAD + Glycerol 3-phosphate; catalyst: Glycerol-3-phosphate dehydrogenase [NAD(+)], cytoplasmic (Gpd1l)
2. Isotetracosanoyl-CoA + Glycerol 3-phosphate => Coenzyme A + LPA(i-24:0/0:0); catalyst: Glycerol-3-phosphate acyltransferase 2, mitochondrial (Gpat2)
3. Transport: LPA(i-24:0/0:0) [Mitochondrial Outer Membrane] => LPA(i-24:0/0:0) [Endoplasmic Reticulum Membrane]
4. Anteisopentadecanoyl-CoA + LPA(i-24:0/0:0) => Coenzyme A + PA(i-24:0/a-15:0); catalyst: 1-acylglycerol-3-phosphate O-acyltransferase 1
5. PA(i-24:0/a-15:0) + Water => DG(i-24:0/a-15:0/0:0) + Phosphate; catalyst: Lipin 2
6. Anteisoheptadecanoyl-CoA + DG(i-24:0/a-15:0/0:0) => Coenzyme A + TG(i-24:0/a-15:0/a-17:0); catalyst: Diacylglycerol O-acyltransferase (Dgat1)

Linked pathways
Glycolysis via Dihydroxyacetone phosphate

Proteins
Glycerol-3-phosphate dehydrogenase [NAD(+)] (Gpd1l, D3ZAP9); Glycerol-3-phosphate acyltransferase 2, mitochondrial (Gpat2, D3ZI76); 1-acylglycerol-3-phosphate O-acyltransferase 1; Lipin 2; Diacylglycerol O-acyltransferase 1 (Dgat1, Q9ERM3)

Metabolites
Anteisoheptadecanoyl-CoA; Anteisopentadecanoyl-CoA; Coenzyme A; DG(i-24:0/a-15:0/0:0); Dihydroxyacetone phosphate; Glycerol 3-phosphate; Hydrogen Ion; Isotetracosanoyl-CoA; LPA(i-24:0/0:0); NAD; NADH; PA(i-24:0/a-15:0); Phosphate; TG(i-24:0/a-15:0/a-17:0); Water

Summary
A triglyceride (TG, triacylglycerol, TAG, or triacylglyceride) is an ester derived from glycerol and three fatty acids. Triglycerides are the main constituents of body fat in humans and other animals, as well as vegetable fat. They are also present in the blood to enable the bidirectional transference of adipose fat and blood glucose from the liver, and are a major component of human skin oils (Wikipedia). De novo biosynthesis of triglycerides is also known as the phosphatidic acid pathway, and it is mainly associated with the liver and adipose tissue. All membrane-localized enzymes are coloured dark green in the image. First, dihydroxyacetone phosphate (or glycerone phosphate) from glycolysis is used by the cytosolic enzyme glycerol-3-phosphate dehydrogenase [NAD(+)] to synthesize sn-glycerol 3-phosphate. Second, the mitochondrial outer membrane enzyme glycerol-3-phosphate acyltransferase esterifies an acyl-group to the sn-1 position of sn-glycerol 3-phosphate to form 1-acyl-sn-glycerol 3-phosphate (lysophosphatidic acid or LPA). The next three steps are localized to the endoplasmic reticulum membrane. The enzyme 1-acyl-sn-glycerol-3-phosphate acyltransferase converts LPA into phosphatidic acid (1,2-diacyl-sn-glycerol 3-phosphate) by esterifying an acyl-group to the sn-2 position of the glycerol backbone. Next, magnesium-dependent phosphatidate phosphatase catalyzes the conversion of phosphatidic acid into diacylglycerol. Last, the enzyme diacylglycerol O-acyltransferase synthesizes triacylglycerol from diacylglycerol and a fatty acyl-CoA.

Pathway: De Novo Triacylglycerol Biosynthesis TG(i-24:0/a-15:0/a-17:0) (SMP0108101, PW109142)